Fatty acid activation in Homo sapiens
Subsystem of Homo sapiens (carrascomj/notebooks), a genome-scale metabolic model of Homo sapiens. It holds 4 reactions and 1 gene.

reaction | equation | compartment | EC | gene rule | PMID
Carnitine transferase | CoA + Linoleyl carnitine → L-Carnitine + Linoleic coenzyme A | cytosol | - | ACSL1 | -
Linoleic acid:CoA ligase (AMP-forming) | ATP + CoA + Linoleic acid (all cis C18:2) n-6 ⇌ AMP + Linoleic coenzyme A + Diphosphate | cytosol | 6.2.1.3 | ACSL1 | -
Fatty acid  CoA ligase  hexadecanoate | ATP + CoA + Hexadecanoate (n-C16:0) ⇌ AMP + Palmitoyl-CoA (n-C16:0CoA) + Diphosphate | cytosol | 6.2.1.3 | ACSL1 | -
Fatty acid  CoA ligase  octadecenoate | ATP + CoA + Octadecenoate (n-C18:1) ⇌ AMP + Octadecenoyl-CoA (n-C18:1CoA) + Diphosphate | cytosol | - | ACSL1 | -